Pseudomonas_aeruginosa_T6313_SEED_model (liaochen1988/Source_code_for_Pseudomonas_Metabolomics_Paper): Reactions with no subsystem (part 2 of 3)
Organism: Pseudomonas aeruginosa
424 reactions and 323 genes.

137. fumarate reductase, EC 1.3.99.1
   Fumarate + Menaquinol 8 ⇌ Succinate + Menaquinone 8  (cytosol_0)
   Genes: fig|287.6629.peg.4113 or unknown genes and fig|287.6629.peg.4115 and unknown genes and fig|287.6629.peg.4114) or (fig|287.6629.peg.4113 and fig|287.6629.peg.4112)

138. fumarate reductase, EC 1.3.99.1
   Fumarate + 2-Demethylmenaquinol 8 ⇌ Succinate + 2-Demethylmenaquinone 8  (cytosol_0)
   Genes: fig|287.6629.peg.4113 or (fig|287.6629.peg.4115 and unknown genes and fig|287.6629.peg.4114 and unknown genes or (fig|287.6629.peg.4113 and fig|287.6629.peg.4112)

139. quinone reductase, EC 1.6.5.2, 1.6.5.3
   NADH + H+ + 2-Demethylmenaquinone 8 → NAD + 2-Demethylmenaquinol 8  (cytosol_0)
   Genes: fig|287.6629.peg.3320 or fig|287.6629.peg.3256 or fig|287.6629.peg.3255 or fig|287.6629.peg.2714 or fig|287.6629.peg.5349

140. Glycolate oxidase
   Glycolate + 2-Demethylmenaquinone 8 → Glyoxalate + 2-Demethylmenaquinol 8  (cytosol_0)
   Genes: fig|287.6629.peg.6340 and fig|287.6629.peg.6338 and fig|287.6629.peg.6339

141. aldehyde dehydrogenase (glyoxylate, NAD)
   H2O + NAD + Glyoxalate ⇌ NADH + 2 H+ + Oxalate  (cytosol_0)
   Genes: fig|287.6629.peg.887 or fig|287.6629.peg.3451 or fig|287.6629.peg.6295 or fig|287.6629.peg.3594 or fig|287.6629.peg.1058 or fig|287.6629.peg.240 or fig|287.6629.peg.445 or fig|287.6629.peg.1620

142. Glycolate oxidase
   Glycolate + Ubiquinone-8 ⇌ Glyoxalate + Ubiquinol-8  (cytosol_0)
   Genes: fig|287.6629.peg.6340 and fig|287.6629.peg.6338 and fig|287.6629.peg.6339

143. S-adenosylmethione:2-demethylmenaquinone methyltransferase
   S-Adenosyl-L-methionine + 2-Demethylmenaquinone 8 → H+ + S-Adenosyl-homocysteine + Menaquinone 8  (cytosol_0)
   Genes: unknown gene

144. S-Adenosyl-L-methionine:calmodulin-L-lysine N6-methyltransferase, EC 2.1.1.60
   S-Adenosyl-L-methionine + Calmodulin L-lysine ⇌ S-Adenosyl-homocysteine + H+ + Calmodulin N6-methyl-L-lysine  (cytosol_0)
   Genes: fig|287.6629.peg.1976

145. NADH dehydrogenase (menaquinone-8 & 0 protons), EC 1.6.5.3
   NADH + H+ + Menaquinone 8 → NAD + Menaquinol 8  (cytosol_0)
   Genes: fig|287.6629.peg.3255 or fig|287.6629.peg.2714 or fig|287.6629.peg.3256 or fig|287.6629.peg.5349 or fig|287.6629.peg.3320

146. Malate dehydrogenase (menaquinone 8 as acceptor), EC 1.1.99.16
   L-Malate + Menaquinone 8 → Oxaloacetate + Menaquinol 8  (cytosol_0)
   Genes: fig|287.6629.peg.5569 or fig|287.6629.peg.1672

147. L-Lactate dehydrogenase (menaquinone), EC 1.1.2.3
   L-Lactate + Menaquinone 8 → Pyruvate + Menaquinol 8  (cytosol_0)
   Genes: fig|287.6629.peg.3058 or fig|287.6629.peg.5723

148. 2-Acetolactate pyruvate-lyase (carboxylating), EC 2.2.1.6
   TPP + ALCTT ⇌ Pyruvate + 2-Hydroxyethyl-ThPP  (cytosol_0)
   Genes: fig|287.6629.peg.5643 and fig|287.6629.peg.5642

149. (S)-2-Aceto-2-hydroxybutanoate pyruvate-lyase (carboxylating), EC 2.2.1.6
   2-Oxobutyrate + 2-Hydroxyethyl-ThPP ⇌ TPP + 2-Aceto-2-hydroxybutanoate  (cytosol_0)
   Genes: fig|287.6629.peg.5642 and fig|287.6629.peg.5643

150. Glycolate oxidase
   Glycolate + Menaquinone 8 → Glyoxalate + Menaquinol 8  (cytosol_0)
   Genes: fig|287.6629.peg.6340 and fig|287.6629.peg.6338 and fig|287.6629.peg.6339

151. Lysophospholipase L2 (2-acylglycerophosphotidate, n-C16:0), EC 3.1.1.5
   H2O + 2-hexadecanoyl-sn-glycerol 3-phosphate ⇌ 2 H+ + Glycerol-3-phosphate + Palmitate  (cytosol_0)
   Genes: fig|287.6629.peg.1836 or fig|287.6629.peg.384

152. glycerol-3-phosphate acyltransferase (C14:0), EC 2.3.1.15
   Glycerol-3-phosphate + Myristoyl-ACP → ACP + 1-tetradecanoyl-sn-glycerol 3-phosphate  (cytosol_0)
   Genes: fig|287.6629.peg.1442

153. myristoyl-1-acylglycerol-3-phosphate O-acyltransferase, EC 2.3.1.51
   H+ + Myristoyl-CoA + 1-tetradecanoyl-sn-glycerol 3-phosphate → CoA + 1,2-ditetradecanoyl-sn-glycerol 3-phosphate  (cytosol_0)
   Genes: fig|287.6629.peg.437

154. CDP-diacylglycerol synthetase (n-C14:0), EC 2.7.7.41
   CTP + 1,2-ditetradecanoyl-sn-glycerol 3-phosphate ⇌ PPi + H+ + CDP-1,2-ditetradecanoylglycerol  (cytosol_0)
   Genes: fig|287.6629.peg.2895 or fig|287.6629.peg.1464

155. Phosphatidylserine syntase (n-C14:0), EC 2.7.8.8
   L-Serine + CDP-1,2-ditetradecanoylglycerol → CMP + 2 H+ + phosphatidylserine ditetradecanoyl  (cytosol_0)
   Genes: fig|287.6629.peg.5640

156. Phosphatidylserine decarboxylase (n-C14:0), EC 4.1.1.65
   2 H+ + phosphatidylserine ditetradecanoyl ⇌ CO2 + phosphatidylethanolamine ditetradecanoyl  (cytosol_0)
   Genes: fig|287.6629.peg.5916

157. Phosphatidylglycerol synthase (n-C14:0), EC 2.7.8.5
   Glycerol-3-phosphate + CDP-1,2-ditetradecanoylglycerol ⇌ CMP + Phosphatidylglycerophosphate ditetradecanoyl  (cytosol_0)
   Genes: fig|287.6629.peg.2844

158. phosphatidylglycerol phosphate phosphatase (n-C14:0), EC 3.1.3.27
   H2O + Phosphatidylglycerophosphate ditetradecanoyl → Phosphate + H+ + Phosphatidylglycerol ditetradecanoyl  (cytosol_0)
   Genes: fig|287.6629.peg.1030

159. diacylglycerol kinase (n-C14:0), EC 2.7.1.107
   ATP + 1,2-Diacyl-sn-glycerol ditetradecanoyl ⇌ ADP + 1,2-ditetradecanoyl-sn-glycerol 3-phosphate  (cytosol_0)
   Genes: fig|287.6629.peg.1512

160. Lysophospholipase L1 (2-acylglycerophosphotidate, n-C14:0) (periplasm), EC 3.1.1.5
   H2O + 1-tetradecanoyl-sn-glycerol 3-phosphate ⇌ H+ + Glycerol-3-phosphate + Myristic acid  (cytosol_0)
   Genes: fig|287.6629.peg.1836 or fig|287.6629.peg.384

161. glycerol-3-phosphate acyltransferase (C18:1), EC 2.3.1.15
   2 H+ + Glycerol-3-phosphate + Octadecenoyl-ACP → ACP + 1-octadec-11-enoyl-sn-glycerol 3-phosphate  (cytosol_0)
   Genes: fig|287.6629.peg.1442

162. 1-octadec-7-enoyl-sn-glycerol 3-phosphate O-acyltransferase (n-C18:1), EC 2.3.1.51
   H+ + Octadecenoyl-ACP + 1-octadec-11-enoyl-sn-glycerol 3-phosphate → ACP + 1,2-dioctadec-11-enoyl-sn-glycerol 3-phosphate  (cytosol_0)
   Genes: fig|287.6629.peg.437

163. diacylglycerol kinase (n-C18:1), EC 2.7.1.107
   ATP + 1,2-Diacyl-sn-glycerol dioctadec-11-enoyl ⇌ ADP + 1,2-dioctadec-11-enoyl-sn-glycerol 3-phosphate  (cytosol_0)
   Genes: fig|287.6629.peg.1512

164. CDP-diacylglycerol synthetase (n-C18:1), EC 2.7.7.41
   CTP + 1,2-dioctadec-11-enoyl-sn-glycerol 3-phosphate ⇌ PPi + H+ + CDP-1,2-dioctadec-11-enoylglycerol  (cytosol_0)
   Genes: fig|287.6629.peg.1464 or fig|287.6629.peg.2895

165. Phosphatidylserine syntase (n-C18:1), EC 2.7.8.8
   L-Serine + CDP-1,2-dioctadec-11-enoylglycerol → CMP + 2 H+ + phosphatidylserine dioctadec-11-enoyl  (cytosol_0)
   Genes: fig|287.6629.peg.5640

166. Phosphatidylserine decarboxylase (n-C18:1), EC 4.1.1.65
   2 H+ + phosphatidylserine dioctadec-11-enoyl ⇌ CO2 + phosphatidylethanolamine dioctadec-11-enoyl  (cytosol_0)
   Genes: fig|287.6629.peg.5916

167. Phosphatidylglycerol synthase (n-C14:1), EC 2.7.8.5
   Glycerol-3-phosphate + CDP-1,2-ditetradec-7-enoylglycerol ⇌ CMP + Phosphatidylglycerophosphate ditetradec-7-enoyl  (cytosol_0)
   Genes: fig|287.6629.peg.2844

168. phosphatidylglycerol phosphate phosphatase (n-C14:1), EC 3.1.3.27
   H2O + Phosphatidylglycerophosphate ditetradec-7-enoyl → Phosphate + H+ + Phosphatidylglycerol ditetradec-7-enoyl  (cytosol_0)
   Genes: fig|287.6629.peg.1030

169. Lysophospholipase L2 (2-acylglycerophosphotidate, n-C14:0), EC 3.1.1.5
   H2O + 2-tetradecanoyl-sn-glycerol 3-phosphate ⇌ 2 H+ + Glycerol-3-phosphate + Myristic acid  (cytosol_0)
   Genes: fig|287.6629.peg.1836 or fig|287.6629.peg.384

170. glycerol-3-phosphate acyltransferase (C14:1), EC 2.3.1.15
   2 H+ + Glycerol-3-phosphate + Tetradecenoyl-ACP → ACP + 1-tetradec-7-enoyl-sn-glycerol 3-phosphate  (cytosol_0)
   Genes: fig|287.6629.peg.1442

171. Lysophospholipase L1 (2-acylglycerophosphotidate, n-C14:1) (periplasm), EC 3.1.1.5
   H2O + 1-tetradec-7-enoyl-sn-glycerol 3-phosphate → 2 H+ + Glycerol-3-phosphate + tetradecenoate  (cytosol_0)
   Genes: fig|287.6629.peg.1836 or fig|287.6629.peg.384

172. glycerol 3 phosphate acyl coa acyltransferase 16 0, EC 2.3.1.15
   H+ + Glycerol-3-phosphate + Palmitoyl-CoA → CoA + 1-hexadecanoyl-sn-glycerol 3-phosphate  (cytosol_0)
   Genes: fig|287.6629.peg.1442

173. 1-hexadecanoyl-sn-glycerol 3-phosphate O-acyltransferase (n-C16:0), EC 2.3.1.51
   H+ + Palmitoyl-ACP + 1-hexadecanoyl-sn-glycerol 3-phosphate → ACP + 1,2-dihexadecanoyl-sn-glycerol 3-phosphate  (cytosol_0)
   Genes: fig|287.6629.peg.437

174. diacylglycerol kinase (n-C16:0), EC 2.7.1.107
   ATP + 1,2-Diacyl-sn-glycerol dihexadecanoyl ⇌ ADP + 1,2-dihexadecanoyl-sn-glycerol 3-phosphate  (cytosol_0)
   Genes: fig|287.6629.peg.1512

175. CDP-diacylglycerol synthetase (n-C16:0), EC 2.7.7.41
   CTP + 1,2-dihexadecanoyl-sn-glycerol 3-phosphate ⇌ PPi + H+ + CDP-1,2-dihexadecanoylglycerol  (cytosol_0)
   Genes: fig|287.6629.peg.1464 or fig|287.6629.peg.2895

176. Phosphatidylserine syntase (n-C16:0), EC 2.7.8.8
   L-Serine + CDP-1,2-dihexadecanoylglycerol → CMP + 2 H+ + phosphatidylserine dihexadecanoyl  (cytosol_0)
   Genes: fig|287.6629.peg.5640

177. Phosphatidylserine decarboxylase (n-C16:0), EC 4.1.1.65
   2 H+ + phosphatidylserine dihexadecanoyl ⇌ CO2 + phosphatidylethanolamine dihexadecanoyl  (cytosol_0)
   Genes: fig|287.6629.peg.5916

178. palmitoyl-1-acylglycerol-3-phosphate O-acyltransferase, EC 2.3.1.51
   Palmitoyl-CoA + 1-hexadecanoyl-sn-glycerol 3-phosphate → CoA + 1,2-dihexadecanoyl-sn-glycerol 3-phosphate  (cytosol_0)
   Genes: fig|287.6629.peg.437

179. glycerol-3-phosphate acyltransferase (C16:1), EC 2.3.1.15
   2 H+ + Glycerol-3-phosphate + Hexadecenoyl-ACP → ACP + 1-hexadec-9-enoyl-sn-glycerol 3-phosphate  (cytosol_0)
   Genes: fig|287.6629.peg.1442

180. 1-hexadec-7-enoyl-sn-glycerol 3-phosphate O-acyltransferase (n-C16:1), EC 2.3.1.51
   H+ + Hexadecenoyl-ACP + 1-hexadec-9-enoyl-sn-glycerol 3-phosphate → ACP + 1,2-dihexadec-9-enoyl-sn-glycerol 3-phosphate  (cytosol_0)
   Genes: fig|287.6629.peg.437

181. CDP-diacylglycerol synthetase (n-C16:1), EC 2.7.7.41
   CTP + 1,2-dihexadec-9-enoyl-sn-glycerol 3-phosphate ⇌ PPi + H+ + CDP-1,2-dihexadec-9-enoylglycerol  (cytosol_0)
   Genes: fig|287.6629.peg.1464 or fig|287.6629.peg.2895

182. Phosphatidylserine syntase (n-C16:1), EC 2.7.8.8
   L-Serine + CDP-1,2-dihexadec-9-enoylglycerol → CMP + 2 H+ + phosphatidylserine dihexadec-9-enoyl  (cytosol_0)
   Genes: fig|287.6629.peg.5640

183. Phosphatidylserine decarboxylase (n-C16:1), EC 4.1.1.65
   2 H+ + phosphatidylserine dihexadec-9-enoyl ⇌ CO2 + phosphatidylethanolamine dihexadec-9enoyl  (cytosol_0)
   Genes: fig|287.6629.peg.5916

184. Phosphatidylglycerol synthase (n-C16:1), EC 2.7.8.5
   Glycerol-3-phosphate + CDP-1,2-dihexadec-9-enoylglycerol ⇌ CMP + Phosphatidylglycerophosphate dihexadec-9-enoyl  (cytosol_0)
   Genes: fig|287.6629.peg.2844

185. phosphatidylglycerol phosphate phosphatase (n-C16:1), EC 3.1.3.27
   H2O + Phosphatidylglycerophosphate dihexadec-9-enoyl → Phosphate + H+ + Phosphatidylglycerol dihexadec-9-enoyl  (cytosol_0)
   Genes: fig|287.6629.peg.1030

186. diacylglycerol kinase (n-C16:1), EC 2.7.1.107
   ATP + 1,2-Diacyl-sn-glycerol dihexadec-9-enoyl ⇌ ADP + 1,2-dihexadec-9-enoyl-sn-glycerol 3-phosphate  (cytosol_0)
   Genes: fig|287.6629.peg.1512

187. Lysophospholipase L1 (2-acylglycerophosphotidate, n-C16:1) (periplasm), EC 3.1.1.5
   H2O + 1-hexadec-9-enoyl-sn-glycerol 3-phosphate ⇌ 2 H+ + Glycerol-3-phosphate + hexadecenoate  (cytosol_0)
   Genes: fig|287.6629.peg.384 or fig|287.6629.peg.1836

188. glycerol-3-phosphate acyltransferase (C16:0), EC 2.3.1.15
   2 H+ + Glycerol-3-phosphate + Palmitoyl-ACP → ACP + 1-hexadecanoyl-sn-glycerol 3-phosphate  (cytosol_0)
   Genes: fig|287.6629.peg.1442

189. Lysophospholipase L1 (2-acylglycerophosphoethanolamine, n-C16:1) (periplasm), EC 3.1.1.5
   H2O + 1-Acyl-sn-glycero-3-phosphoethanolamine hexadec-9-enoyl ⇌ H+ + Glycerophosphoethanolamine + hexadecenoate  (cytosol_0)
   Genes: fig|287.6629.peg.384 or fig|287.6629.peg.1836

190. Lysophospholipase L2 (2-acylglycerophosphoethanolamine, n-C12:0), EC 3.1.1.5
   H2O + 2-Acyl-sn-glycero-3-phosphoethanolamine dodecanoyl ⇌ H+ + Glycerophosphoethanolamine + ddca  (cytosol_0)
   Genes: fig|287.6629.peg.384 or fig|287.6629.peg.1836

191. Lysophospholipase L1 (2-acylglycerophosphoethanolamine, n-C18:1) (periplasm), EC 3.1.1.5
   H2O + L-2-Lysophosphatidylethanolamine ⇌ H+ + Glycerophosphoethanolamine + octadecenoate  (cytosol_0)
   Genes: fig|287.6629.peg.1836 or fig|287.6629.peg.384

192. Lysophospholipase L2 (2-acylglycerophosphoethanolamine, n-C16:0), EC 3.1.1.5
   H2O + 2-Acyl-sn-glycero-3-phosphoethanolamine (n-C16:0) ⇌ H+ + Palmitate + Glycerophosphoethanolamine  (cytosol_0)
   Genes: fig|287.6629.peg.1836 or fig|287.6629.peg.384

193. Lysophospholipase L1 (2-acylglycerophosphoglycerol, n-C16:0) (periplasm), EC 3.1.1.5
   H2O + 1-Acyl-sn-glycero-3-phosphoglycerol hexadecanoyl ⇌ H+ + Palmitate + Glycerophosphoglycerol  (cytosol_0)
   Genes: fig|287.6629.peg.1836 or fig|287.6629.peg.384

194. Lysophospholipase L2 (2-acylglycerophosphoglycerol, n-C16:0), EC 3.1.1.5
   H2O + 2-Acyl-sn-glycero-3-phosphoglycerol hexadecanoyl ⇌ H+ + Palmitate + Glycerophosphoglycerol  (cytosol_0)
   Genes: fig|287.6629.peg.384 or fig|287.6629.peg.1836

195. Lysophospholipase L1 (2-acylglycerophosphoethanolamine, n-C16:0) (periplasm), EC 3.1.1.5
   H2O + 1-Acyl-sn-glycero-3-phosphoethanolamine hexadecanoyl ⇌ H+ + Palmitate + Glycerophosphoethanolamine  (cytosol_0)
   Genes: fig|287.6629.peg.384 or fig|287.6629.peg.1836

196. Lysophospholipase L2 (2-acylglycerophosphoethanolamine, n-C18:1), EC 3.1.1.5
   H2O + 2-Acyl-sn-glycero-3-phosphoethanolamine octadec-11-enoyl ⇌ H+ + Glycerophosphoethanolamine + octadecenoate  (cytosol_0)
   Genes: fig|287.6629.peg.384 or fig|287.6629.peg.1836

197. Lysophospholipase L2 (2-acylglycerophosphoethanolamine, n-C14:0), EC 3.1.1.5
   H2O + 2-Acyl-sn-glycero-3-phosphoethanolamine tetradecanoyl ⇌ H+ + Glycerophosphoethanolamine + Myristic acid  (cytosol_0)
   Genes: fig|287.6629.peg.384 or fig|287.6629.peg.1836

198. Lysophospholipase L2 (2-acylglycerophosphoethanolamine, n-C18:0), EC 3.1.1.5
   H2O + 2-Acyl-sn-glycero-3-phosphoethanolamine (n-C18:0) ⇌ H+ + Glycerophosphoethanolamine + ocdca  (cytosol_0)
   Genes: fig|287.6629.peg.1836 or fig|287.6629.peg.384

199. Lysophospholipase L1 (2-acylglycerophosphoethanolamine, n-C14:0) (periplasm), EC 3.1.1.5
   H2O + 1-Acyl-sn-glycero-3-phosphoethanolamine tetradecanoyl ⇌ H+ + Glycerophosphoethanolamine + Myristic acid  (cytosol_0)
   Genes: fig|287.6629.peg.384 or fig|287.6629.peg.1836

200. Lysophospholipase L1 (2-acylglycerophosphoethanolamine, n-C12:0) (periplasm), EC 3.1.1.5
   H2O + 1-Acyl-sn-glycero-3-phosphoethanolamine dodecanoyl ⇌ H+ + Glycerophosphoethanolamine + ddca  (cytosol_0)
   Genes: fig|287.6629.peg.1836 or fig|287.6629.peg.384

201. Lysophospholipase L1 (2-acylglycerophosphoethanolamine, n-C14:1) (periplasm), EC 3.1.1.5
   H2O + 1-Acyl-sn-glycero-3-phosphoethanolamine tetradec-7-enoyl ⇌ H+ + Glycerophosphoethanolamine + tetradecenoate  (cytosol_0)
   Genes: fig|287.6629.peg.1836 or fig|287.6629.peg.384

202. Lysophospholipase L2 (2-acylglycerophosphoethanolamine, n-C16:1), EC 3.1.1.5
   H2O + 2-Acyl-sn-glycero-3-phosphoethanolamine hexadec-9-enoyl ⇌ H+ + Glycerophosphoethanolamine + hexadecenoate  (cytosol_0)
   Genes: fig|287.6629.peg.1836 or fig|287.6629.peg.384

203. Lysophospholipase L1 (2-acylglycerophosphoglycerol, n-C16:1) (periplasm), EC 3.1.1.5
   H2O + 1-Acyl-sn-glycero-3-phosphoglycerol hexadec-9-enoyl ⇌ H+ + Glycerophosphoglycerol + hexadecenoate  (cytosol_0)
   Genes: fig|287.6629.peg.1836 or fig|287.6629.peg.384

204. Glycerophosphodiester phosphodiesterase (Glycerophosphoglycerol), EC 3.1.4.46
   H2O + Glycerophosphoglycerol → H+ + Glycerol-3-phosphate + Glycerol  (cytosol_0)
   Genes: fig|287.6629.peg.2155 or fig|287.6629.peg.5744

205. Lysophospholipase L2 (2-acylglycerophosphoglycerol, n-C12:0), EC 3.1.1.5
   H2O + 2-Acyl-sn-glycero-3-phosphoglycerol dodecanoyl ⇌ H+ + ddca + Glycerophosphoglycerol  (cytosol_0)
   Genes: fig|287.6629.peg.1836 or fig|287.6629.peg.384

206. Lysophospholipase L1 (2-acylglycerophosphoglycerol, n-C12:0) (periplasm), EC 3.1.1.5
   H2O + 1-Acyl-sn-glycero-3-phosphoglycerol dodecanoyl ⇌ H+ + ddca + Glycerophosphoglycerol  (cytosol_0)
   Genes: fig|287.6629.peg.1836 or fig|287.6629.peg.384

207. Lysophospholipase L1 (2-acylglycerophosphoglycerol, n-C18:0) (periplasm), EC 3.1.1.5
   H2O + 1-Acyl-sn-glycero-3-phosphoglycerol octadecanoyl ⇌ H+ + ocdca + Glycerophosphoglycerol  (cytosol_0)
   Genes: fig|287.6629.peg.384 or fig|287.6629.peg.1836

208. Lysophospholipase L2 (2-acylglycerophosphoglycerol, n-C18:0), EC 3.1.1.5
   H2O + 2-Acyl-sn-glycero-3-phosphoglycerol octadecanoyl ⇌ H+ + ocdca + Glycerophosphoglycerol  (cytosol_0)
   Genes: fig|287.6629.peg.384 or fig|287.6629.peg.1836

209. Lysophospholipase L1 (2-acylglycerophosphoglycerol, n-C14:1) (periplasm), EC 3.1.1.5
   H2O + 1-Acyl-sn-glycero-3-phosphoglycerol tetradec-7-enoyl ⇌ H+ + Glycerophosphoglycerol + tetradecenoate  (cytosol_0)
   Genes: fig|287.6629.peg.1836 or fig|287.6629.peg.384

210. Lysophospholipase L2 (2-acylglycerophosphoglycerol, n-C14:0), EC 3.1.1.5
   H2O + 2-Acyl-sn-glycero-3-phosphoglycerol tetradecanoyl ⇌ H+ + Glycerophosphoglycerol + Myristic acid  (cytosol_0)
   Genes: fig|287.6629.peg.1836 or fig|287.6629.peg.384

211. Lysophospholipase L2 (2-acylglycerophosphoglycerol, n-C18:1), EC 3.1.1.5
   H2O + 2-Acyl-sn-glycero-3-phosphoglycerol octadec-11-enoyl ⇌ H+ + Glycerophosphoglycerol + octadecenoate  (cytosol_0)
   Genes: fig|287.6629.peg.384 or fig|287.6629.peg.1836

212. Lysophospholipase L1 (2-acylglycerophosphoglycerol, n-C14:0) (periplasm), EC 3.1.1.5
   H2O + 1-Acyl-sn-glycero-3-phosphoglycerol tetradecanoyl ⇌ H+ + Glycerophosphoglycerol + Myristic acid  (cytosol_0)
   Genes: fig|287.6629.peg.1836 or fig|287.6629.peg.384

213. Lysophospholipase L1 (2-acylglycerophosphoglycerol, n-C18:1) (periplasm), EC 3.1.1.5
   H2O + 1-Acyl-sn-glycero-3-phosphoglycerol octadec-11-enoyl ⇌ H+ + Glycerophosphoglycerol + octadecenoate  (cytosol_0)
   Genes: fig|287.6629.peg.384 or fig|287.6629.peg.1836

214. Lysophospholipase L2 (2-acylglycerophosphoglycerol, n-C16:1), EC 3.1.1.5
   H2O + 2-Acyl-sn-glycero-3-phosphoglycerol hexadec-9-enoyl ⇌ H+ + Glycerophosphoglycerol + hexadecenoate  (cytosol_0)
   Genes: fig|287.6629.peg.1836 or fig|287.6629.peg.384

215. fatty-acid--CoA ligase (hexadecenoate), peroxisomal
   ATP + CoA + hexadecenoate → PPi + AMP + Hexadecenoyl-CoA  (cytosol_0)
   Genes: fig|287.6629.peg.1838 or fig|287.6629.peg.1223 or fig|287.6629.peg.1839 or fig|287.6629.peg.4079 or fig|287.6629.peg.3322

216. fatty-acid--CoA ligase (octadecenoate)
   ATP + CoA + octadecenoate → PPi + AMP + Octadecenoyl-CoA  (cytosol_0)
   Genes: fig|287.6629.peg.1223 or fig|287.6629.peg.1839 or fig|287.6629.peg.3322 or fig|287.6629.peg.4079 or fig|287.6629.peg.1838

217. 1-tetradec-7-enoyl-sn-glycerol 3-phosphate O-acyltransferase (n-C14:1), EC 2.3.1.51
   H+ + Tetradecenoyl-ACP + 1-tetradec-7-enoyl-sn-glycerol 3-phosphate → ACP + 1,2-ditetradec-7-enoyl-sn-glycerol 3-phosphate  (cytosol_0)
   Genes: fig|287.6629.peg.437

218. diacylglycerol kinase (n-C14:1), EC 2.7.1.107
   ATP + 1,2-Diacyl-sn-glycerol ditetradec-7-enoyl ⇌ ADP + 1,2-ditetradec-7-enoyl-sn-glycerol 3-phosphate  (cytosol_0)
   Genes: fig|287.6629.peg.1512

219. CDP-diacylglycerol synthetase (n-C14:1), EC 2.7.7.41
   CTP + 1,2-ditetradec-7-enoyl-sn-glycerol 3-phosphate ⇌ PPi + H+ + CDP-1,2-ditetradec-7-enoylglycerol  (cytosol_0)
   Genes: fig|287.6629.peg.2895 or fig|287.6629.peg.1464

220. Phosphatidylserine syntase (n-C14:1), EC 2.7.8.8
   L-Serine + CDP-1,2-ditetradec-7-enoylglycerol → CMP + 2 H+ + phosphatidylserine ditetradec-7-enoyl  (cytosol_0)
   Genes: fig|287.6629.peg.5640

221. Phosphatidylserine decarboxylase (n-C14:1), EC 4.1.1.65
   2 H+ + phosphatidylserine ditetradec-7-enoyl ⇌ CO2 + phosphatidylethanolamine ditetradec-7-enoyl  (cytosol_0)
   Genes: fig|287.6629.peg.5916

222. 1-octadecanoyl-sn-glycerol 3-phosphate O-acyltransferase (n-C18:0), EC 2.3.1.51
   2 H+ + Octadecanoyl-ACP + 1-octadecanoyl-sn-glycerol 3-phosphate → ACP + 1,2-dioctadecanoyl-sn-glycerol 3-phosphate  (cytosol_0)
   Genes: fig|287.6629.peg.437

223. 7-methyl-octanoyl-ACP:malonyl-[acyl-carrier-protein] C-acyltransferase (decarboxylating), EC 2.3.1.0
   Malonyl-acyl-carrierprotein- + 7-methyl-octanoyl-ACP → CO2 + ACP + 9-methyl-3-oxo-decanoyl-ACP  (cytosol_0)
   Genes: (fig|287.6629.peg.4189 or fig|287.6629.peg.2182) and fig|287.6629.peg.1798

224. 9-methyl-3-oxo-decanoyl-ACP:NADP+ oxidoreductase, EC 1.1.1.0
   9-methyl-3-oxo-decanoyl-ACP + NADPH + H+ → NADP + 9-methyl-3-hydroxy-decanoyl-ACP  (cytosol_0)
   Genes: unknown gene

225. 9-methyl-3-hydroxy-decanoyl-ACP hydro-lyase, EC 4.2.1.0
   9-methyl-3-hydroxy-decanoyl-ACP → H2O + 9-methyl-trans-dec-2-enoyl-ACP  (cytosol_0)
   Genes: unknown gene

226. 9-methyl-trans-dec-2-enoyl-ACP:NAD+ oxidoreductase (A-specific), EC 1.3.1.0
   NADH + H+ + 9-methyl-trans-dec-2-enoyl-ACP → NAD + 9-methyl-decanoyl-ACP  (cytosol_0)
   Genes: fig|287.6629.peg.3785

227. 9-methyl-decanoyl-ACP:malonyl-[acyl-carrier-protein] C-acyltransferase (decarboxylating), EC 2.3.1.0
   Malonyl-acyl-carrierprotein- + 9-methyl-decanoyl-ACP → CO2 + ACP + 11-methyl-3-oxo-dodecanoyl-ACP  (cytosol_0)
   Genes: (fig|287.6629.peg.4189 or fig|287.6629.peg.2182) and fig|287.6629.peg.1798

228. 11-methyl-3-oxo-dodecanoyl-ACP:NADP+ oxidoreductase, EC 1.1.1.0
   H+ + NADPH + 11-methyl-3-oxo-dodecanoyl-ACP → 11-methyl-3-hydroxy-dodecanoyl-ACP + NADP  (cytosol_0)
   Genes: unknown gene

229. 11-methyl-3-hydroxy-dodecanoyl-ACP hydro-lyase, EC 4.2.1.0
   11-methyl-3-hydroxy-dodecanoyl-ACP → 11-methyl-trans-dodec-2-enoyl-ACP + H2O  (cytosol_0)
   Genes: unknown gene

230. 11-methyl-trans-dodec-2-enoyl-ACP:NAD+ oxidoreductase (A-specific), EC 1.3.1.0
   NADH + H+ + 11-methyl-trans-dodec-2-enoyl-ACP → NAD + 11-methyl-dodecanoyl-ACP  (cytosol_0)
   Genes: fig|287.6629.peg.3785

231. 11-methyl-dodecanoyl-ACP:malonyl-[acyl-carrier-protein] C-acyltransferase (decarboxylating), EC 2.3.1.0
   Malonyl-acyl-carrierprotein- + 11-methyl-dodecanoyl-ACP → CO2 + ACP + 13-methyl-3-oxo-tetra-decanoyl-ACP  (cytosol_0)
   Genes: (fig|287.6629.peg.4189 or fig|287.6629.peg.2182) and fig|287.6629.peg.1798

232. 13-methyl-3-oxo-tetra-decanoyl-ACP:NADP+ oxidoreductase, EC 1.1.1.0
   13-methyl-3-oxo-tetra-decanoyl-ACP + NADPH + H+ → 13-methyl-3-hydroxy-tetra-decanoyl-ACP + NADP  (cytosol_0)
   Genes: unknown gene

233. 13-methyl-3-hydroxy-tetra-decanoyl-ACP hydro-lyase, EC 4.2.1.0
   13-methyl-3-hydroxy-tetra-decanoyl-ACP → H2O + 13-methyl-trans-tetra-dec-2-enoyl-ACP  (cytosol_0)
   Genes: unknown gene

234. 13-methyl-trans-tetra-dec-2-enoyl-ACP:NAD+ oxidoreductase (A-specific), EC 1.3.1.0
   NADH + H+ + 13-methyl-trans-tetra-dec-2-enoyl-ACP → NAD + 13-methyl-tetra-decanoyl-ACP  (cytosol_0)
   Genes: fig|287.6629.peg.3785

235. 13-methyl-tetra-decanoyl-ACP:malonyl-[acyl-carrier-protein] C-acyltransferase (decarboxylating), EC 2.3.1.0
   Malonyl-acyl-carrierprotein- + 13-methyl-tetra-decanoyl-ACP → CO2 + ACP + 15-methyl-3-oxo-hexa-decanoyl-ACP  (cytosol_0)
   Genes: fig|287.6629.peg.1798 and (fig|287.6629.peg.2182 or fig|287.6629.peg.4189)

236. 15-methyl-3-oxo-hexa-decanoyl-ACP:NADP+ oxidoreductase, EC 1.1.1.0
   H+ + NADPH + 15-methyl-3-oxo-hexa-decanoyl-ACP → 15-methyl-3-hydroxy-hexa-decanoyl-ACP + NADP  (cytosol_0)
   Genes: unknown gene

237. 15-methyl-3-hydroxy-hexa-decanoyl-ACP hydro-lyase, EC 4.2.1.0
   15-methyl-3-hydroxy-hexa-decanoyl-ACP → H2O + 15-methyl-trans-hexa-dec-2-enoyl-ACP  (cytosol_0)
   Genes: unknown gene

238. 15-methyl-trans-hexa-dec-2-enoyl-ACP:NAD+ oxidoreductase (A-specific), EC 1.3.1.0
   NADH + H+ + 15-methyl-trans-hexa-dec-2-enoyl-ACP → NAD + 15-methyl-hexa-decanoyl-ACP  (cytosol_0)
   Genes: fig|287.6629.peg.3785

239. 6-methyl-octanoyl-ACP:malonyl-[acyl-carrier-protein] C-acyltransferase (decarboxylating), EC 2.3.1.0
   Malonyl-acyl-carrierprotein- + 6-methyl-octanoyl-ACP → CO2 + ACP + 8-methyl-3-oxo-decanoyl-ACP  (cytosol_0)
   Genes: fig|287.6629.peg.1798 and (fig|287.6629.peg.4189 or fig|287.6629.peg.2182)

240. 8-methyl-3-oxo-decanoyl-ACP:NADP+ oxidoreductase, EC 1.1.1.0
   8-methyl-3-oxo-decanoyl-ACP + NADPH + H+ → 8-methyl-3-hydroxy-decanoyl-ACP + NADP  (cytosol_0)
   Genes: unknown gene

241. 8-methyl-3-hydroxy-decanoyl-ACP hydro-lyase, EC 4.2.1.0
   8-methyl-3-hydroxy-decanoyl-ACP → H2O + 8-methyl-trans-dec-2-enoyl-ACP  (cytosol_0)
   Genes: unknown gene

242. 8-methyl-trans-dec-2-enoyl-ACP:NAD+ oxidoreductase (A-specific), EC 1.3.1.0
   NADH + H+ + 8-methyl-trans-dec-2-enoyl-ACP → NAD + 8-methyl-decanoyl-ACP  (cytosol_0)
   Genes: fig|287.6629.peg.3785

243. 8-methyl-decanoyl-ACP:malonyl-[acyl-carrier-protein] C-acyltransferase (decarboxylating), EC 2.3.1.0
   Malonyl-acyl-carrierprotein- + 8-methyl-decanoyl-ACP → CO2 + ACP + 10-methyl-3-oxo-dodecanoyl-ACP  (cytosol_0)
   Genes: fig|287.6629.peg.1798 and (fig|287.6629.peg.2182 or fig|287.6629.peg.4189)

244. 10-methyl-3-oxo-dodecanoyl-ACP:NADP+ oxidoreductase, EC 1.1.1.0
   NADPH + H+ + 10-methyl-3-oxo-dodecanoyl-ACP → NADP + 10-methyl-3-hydroxy-dodecanoyl-ACP  (cytosol_0)
   Genes: unknown gene

245. 10-methyl-3-hydroxy-dodecanoyl-ACP hydro-lyase, EC 4.2.1.0
   10-methyl-3-hydroxy-dodecanoyl-ACP → H2O + 10-methyl-trans-dodec-2-enoyl-ACP  (cytosol_0)
   Genes: unknown gene

246. 10-methyl-trans-dodec-2-enoyl-ACP:NAD+ oxidoreductase (A-specific), EC 1.3.1.0
   NADH + H+ + 10-methyl-trans-dodec-2-enoyl-ACP → NAD + 10-methyl-dodecanoyl-ACP  (cytosol_0)
   Genes: fig|287.6629.peg.3785

247. 10-methyl-dodecanoyl-ACP:malonyl-[acyl-carrier-protein] C-acyltransferase (decarboxylating), EC 2.3.1.0
   Malonyl-acyl-carrierprotein- + 10-methyl-dodecanoyl-ACP → CO2 + ACP + 12-methyl-3-oxo-tetra-decanoyl-ACP  (cytosol_0)
   Genes: fig|287.6629.peg.1798 and (fig|287.6629.peg.2182 or fig|287.6629.peg.4189)

248. 12-methyl-3-oxo-tetra-decanoyl-ACP:NADP+ oxidoreductase, EC 1.1.1.0
   12-methyl-3-oxo-tetra-decanoyl-ACP + NADPH + H+ → 12-methyl-3-hydroxy-tetra-decanoyl-ACP + NADP  (cytosol_0)
   Genes: unknown gene

249. 12-methyl-3-hydroxy-tetra-decanoyl-ACP hydro-lyase, EC 4.2.1.0
   12-methyl-3-hydroxy-tetra-decanoyl-ACP → 12-methyl-trans-tetra-dec-2-enoyl-ACP + H2O  (cytosol_0)
   Genes: unknown gene

250. 12-methyl-trans-tetra-dec-2-enoyl-ACP:NAD+ oxidoreductase (A-specific), EC 1.3.1.0
   NADH + H+ + 12-methyl-trans-tetra-dec-2-enoyl-ACP → NAD + 12-methyl-tetra-decanoyl-ACP  (cytosol_0)
   Genes: fig|287.6629.peg.3785

251. 12-methyl-tetra-decanoyl-ACP:malonyl-[acyl-carrier-protein] C-acyltransferase (decarboxylating), EC 2.3.1.0
   Malonyl-acyl-carrierprotein- + 12-methyl-tetra-decanoyl-ACP → CO2 + ACP + 14-methyl-3-oxo-hexa-decanoyl-ACP  (cytosol_0)
   Genes: (fig|287.6629.peg.2182 or fig|287.6629.peg.4189) and fig|287.6629.peg.1798

252. 14-methyl-3-oxo-hexa-decanoyl-ACP:NADP+ oxidoreductase, EC 1.1.1.0
   NADPH + H+ + 14-methyl-3-oxo-hexa-decanoyl-ACP → 14-methyl-3-hydroxy-hexa-decanoyl-ACP + NADP  (cytosol_0)
   Genes: unknown gene

253. 14-methyl-3-hydroxy-hexa-decanoyl-ACP hydro-lyase, EC 4.2.1.0
   14-methyl-3-hydroxy-hexa-decanoyl-ACP → 14-methyl-trans-hexa-dec-2-enoyl-ACP + H2O  (cytosol_0)
   Genes: unknown gene

254. 14-methyl-trans-hexa-dec-2-enoyl-ACP:NAD+ oxidoreductase (A-specific), EC 1.3.1.0
   NADH + H+ + 14-methyl-trans-hexa-dec-2-enoyl-ACP → NAD + 14-methyl-hexa-decanoyl-ACP  (cytosol_0)
   Genes: fig|287.6629.peg.3785

255. 4-methyl-pentanoyl-ACP:malonyl-[acyl-carrier-protein] C-acyltransferase (decarboxylating), EC 2.3.1.0
   Malonyl-acyl-carrierprotein- + 4-methyl-pentanoyl-ACP → CO2 + ACP + 6-methyl-3-oxo-heptanoyl-ACP  (cytosol_0)
   Genes: fig|287.6629.peg.1798 and (fig|287.6629.peg.4189 or fig|287.6629.peg.2182)

256. 6-methyl-heptanoyl-ACP:malonyl-[acyl-carrier-protein] C-acyltransferase (decarboxylating), EC 2.3.1.0
   Malonyl-acyl-carrierprotein- + 6-methyl-heptanoyl-ACP → CO2 + ACP + 8-methyl-3-oxo-nonanoyl-ACP  (cytosol_0)
   Genes: fig|287.6629.peg.1798 and (fig|287.6629.peg.2182 or fig|287.6629.peg.4189)

257. 12-methyl-tridecanoyl-ACP:malonyl-[acyl-carrier-protein] C-acyltransferase (decarboxylating), EC 2.3.1.0
   Malonyl-acyl-carrierprotein- + 12-methyl-tridecanoyl-ACP → CO2 + ACP + 14-methyl-3-oxo-pentadecanoyl-ACP  (cytosol_0)
   Genes: (fig|287.6629.peg.4189 or fig|287.6629.peg.2182) and fig|287.6629.peg.1798

258. 5-methyl-hexanoyl-ACP:malonyl-[acyl-carrier-protein] C-acyltransferase (decarboxylating), EC 2.3.1.0
   Malonyl-acyl-carrierprotein- + 5-methyl-hexanoyl-ACP → CO2 + ACP + 7-methyl-3-oxo-octanoyl-ACP  (cytosol_0)
   Genes: fig|287.6629.peg.1798 and (fig|287.6629.peg.2182 or fig|287.6629.peg.4189)

259. 7-methyl-3-oxo-octanoyl-ACP:NADP+ oxidoreductase, EC 1.1.1.0
   H+ + NADPH + 7-methyl-3-oxo-octanoyl-ACP → NADP + 7-methyl-3-hydroxy-octanoyl-ACP  (cytosol_0)
   Genes: unknown gene

260. 7-methyl-3-hydroxy-octanoyl-ACP hydro-lyase, EC 4.2.1.0
   7-methyl-3-hydroxy-octanoyl-ACP → 7-methyl-trans-oct-2-enoyl-ACP + H2O  (cytosol_0)
   Genes: unknown gene

261. 7-methyl-trans-oct-2-enoyl-ACP:NAD+ oxidoreductase (A-specific), EC 1.3.1.0
   NADH + H+ + 7-methyl-trans-oct-2-enoyl-ACP → NAD + 7-methyl-octanoyl-ACP  (cytosol_0)
   Genes: fig|287.6629.peg.3785

262. 4-methyl-hexanoyl-ACP:malonyl-[acyl-carrier-protein] C-acyltransferase (decarboxylating), EC 2.3.1.0
   Malonyl-acyl-carrierprotein- + 4-methyl-hexanoyl-ACP → CO2 + ACP + 6-methyl-3-oxo-octanoyl-ACP  (cytosol_0)
   Genes: (fig|287.6629.peg.4189 or fig|287.6629.peg.2182) and fig|287.6629.peg.1798

263. 6-methyl-3-oxo-octanoyl-ACP:NADP+ oxidoreductase, EC 1.1.1.0
   H+ + NADPH + 6-methyl-3-oxo-octanoyl-ACP → 6-methyl-3-hydroxy-octanoyl-ACP + NADP  (cytosol_0)
   Genes: unknown gene

264. 6-methyl-3-hydroxy-octanoyl-ACP hydro-lyase, EC 4.2.1.0
   6-methyl-3-hydroxy-octanoyl-ACP → H2O + 6-methyl-trans-oct-2-enoyl-ACP  (cytosol_0)
   Genes: unknown gene

265. 6-methyl-trans-oct-2-enoyl-ACP:NAD+ oxidoreductase (A-specific), EC 1.3.1.0
   NADH + H+ + 6-methyl-trans-oct-2-enoyl-ACP → NAD + 6-methyl-octanoyl-ACP  (cytosol_0)
   Genes: fig|287.6629.peg.3785

266. 3-Oxooctodecanoyl-ACP:malonyl-[acyl-carrier-protein] C-acyltransferase (decarboxylating), EC 2.3.1.0
   hexadecanoyl-acp + Malonyl-acyl-carrierprotein- → CO2 + ACP + 3-Oxooctodecanoyl-ACP  (cytosol_0)
   Genes: (fig|287.6629.peg.4189 or fig|287.6629.peg.2182) and fig|287.6629.peg.1798

267. 8-methyl-nonanoyl-ACP:malonyl-[acyl-carrier-protein] C-acyltransferase (decarboxylating), EC 2.3.1.0
   Malonyl-acyl-carrierprotein- + 8-methyl-nonanoyl-ACP → CO2 + ACP + 10-methyl-3-oxo-undecanoyl-ACP  (cytosol_0)
   Genes: (fig|287.6629.peg.4189 or fig|287.6629.peg.2182) and fig|287.6629.peg.1798

268. 10-methyl-undecanoyl-ACP:malonyl-[acyl-carrier-protein] C-acyltransferase (decarboxylating), EC 2.3.1.0
   Malonyl-acyl-carrierprotein- + 10-methyl-undecanoyl-ACP → CO2 + ACP + 12-methyl-3-oxo-tridecanoyl-ACP  (cytosol_0)
   Genes: (fig|287.6629.peg.4189 or fig|287.6629.peg.2182) and fig|287.6629.peg.1798

269. Fatty acid biosynthesis n C18 0
   7 Malonyl-acyl-carrierprotein- + Acetoacetyl-ACP + 15 H+ + 16 NADPH → 7 ACP + Octadecanoyl-ACP + 7 CO2 + 8 H2O + 16 NADP  (cytosol_0)
   Genes: unknown gene

270. 5-methyl-3-oxo-hexanoyl-ACP:NADP+ oxidoreductase, EC 1.1.1.0
   H+ + 5-methyl-3-oxo-hexanoyl-ACP + NADPH → NADP + 5-methyl-3-hydroxy-hexanoyl-ACP  (cytosol_0)
   Genes: unknown gene

271. 5-methyl-3-hydroxy-hexanoyl-ACP hydro-lyase, EC 4.2.1.0
   5-methyl-3-hydroxy-hexanoyl-ACP → H2O + 5-methyl-trans-hex-2-enoyl-ACP  (cytosol_0)
   Genes: unknown gene

272. 5-methyl-trans-hex-2-enoyl-ACP:NAD+ oxidoreductase (A-specific), EC 1.3.1.0
   NADH + H+ + 5-methyl-trans-hex-2-enoyl-ACP → NAD + 5-methyl-hexanoyl-ACP  (cytosol_0)
   Genes: fig|287.6629.peg.3785

273. 4-methyl-3-oxo-hexanoyl-ACP:NADP+ oxidoreductase, EC 1.1.1.0
   H+ + NADPH + 4-methyl-3-oxo-hexanoyl-ACP → 4-methyl-3-hydroxy-hexanoyl-ACP + NADP  (cytosol_0)
   Genes: unknown gene